One subsystem of EMBL GEMs Colibacter massiliensis Marseille P2911, a genome-scale metabolic model of Colibacter massiliensis Marseille P2911: 38 reactions and 34 genes.
The model file names no subsystems; reactions are grouped by the subsystem or pathway that their identifiers have in BiGG, VMH, KEGG or MetaCyc, so a group may be only a fragment of its pathway.

- (S)-Propane-1,2-diol [extracellular space] <=> (S)-Propane-1,2-diol [cytosol]. S-Propane-1,2-diol facilitated transport, no gene assigned.
- H+ + L-Lactaldehyde + NADH <=> (S)-Propane-1,2-diol + NAD+ in the cytosol. Lacaldehyde reductase (S-propane-1,2-diol forming) (EC 1.1.1.77), encoded by WP_075572051.1.
- D-Ribulose 5-phosphate <=> D-Arabinose 5-phosphate in the cytosol. Arabinose-5-phosphate isomerase (EC 5.3.1.13), encoded by WP_075572031.1.
- N-acetylmuramate 6-phosphate + H2O => N-Acetyl-D-glucosamine 6-phosphate + D-Lactate in the cytosol. N-acetylmuramate 6-phosphate hydrolase (EC 4.2.1.126), encoded by WP_075572836.1.
- N-Acetyl-D-glucosamine 6-phosphate + H2O => Acetate + D-Glucosamine 6-phosphate in the cytosol. N-acetylglucosamine-6-phosphate deacetylase (EC 3.5.1.25), encoded by WP_075573371.1.
- N-Acetyl-D-mannosamine 6-phosphate <=> N-Acetyl-D-glucosamine 6-phosphate in the cytosol. N-acetylmannosamine 6-phosphate epimerase (EC 5.1.3.9), no gene assigned.
- N-Acetyl-D-mannosamine + ATP => N-Acetyl-D-mannosamine 6-phosphate + ADP + H+ in the cytosol. N-acetyl-D-mannosamine kinase (EC 2.7.1.60), no gene assigned.
- D Arabinose <=> D-Ribulose in the cytosol. L-fucose isomerase (EC 5.3.1.3), encoded by WP_075573323.1.
- H2O + Sucrose 6-phosphate => D-Fructose + D-Glucose 6-phosphate in the cytosol. Beta-fructofuranosidase (EC 3.2.1.26), encoded by WP_075572921.1.
- ATP + D-Fructose => ADP + D-Fructose 6-phosphate + H+ in the cytosol. Hexokinase (D-fructose:ATP) (EC 2.7.1.4), encoded by WP_075571907.1.
- D-Glucose 1-phosphate <=> D-Glucose 6-phosphate in the cytosol. Phosphoglucomutase (EC 5.4.2.5), encoded by WP_075572222.1 or WP_075572729.1 or WP_075572893.1.
- Formyl-CoA + Oxalate <=> Formate + Oxalyl-CoA in the cytosol. Formyl-CoA Transferase (EC 2.8.3.16), encoded by WP_075573280.1 or WP_083222289.1.
- Glycerol 3-phosphate + NADP+ <=> Dihydroxyacetone phosphate + H+ + NADPH in the cytosol. Glycerol-3-phosphate dehydrogenase (NADP) (EC 1.1.1.94), encoded by WP_075573109.1.
- D-Tagatose 1,6-biphosphate <=> Dihydroxyacetone phosphate + Glyceraldehyde 3-phosphate in the cytosol. Tagatose-bisphosphate aldolase (EC 4.1.2.40), no gene assigned.
- Galactitol 1-phosphate + NAD+ <=> H+ + NADH + D-Tagatose 6-phosphate in the cytosol. Galactitol-1-phosphate dehydrogenase (EC 1.1.1.251, 1.1.1.), no gene assigned.
- ATP + D-Tagatose 6-phosphate => ADP + H+ + D-Tagatose 1,6-biphosphate in the cytosol. Phosphofructokinase (EC 2.7.1.56), encoded by WP_075572467.1.
- ATP + D-Gluconate => 6-Phospho-D-gluconate + ADP + H+ in the cytosol. Gluconokinase (EC 2.7.1.12), encoded by WP_075572633.1.
- (3S)-3-Hydroxyadipyl-CoA + NAD+ <=> H+ + NADH + 3-Oxoadipyl-CoA in the cytosol. 3-hydroxyadipyl-CoA dehydrogenase (NAD+) (EC 1.1.1.35), no gene assigned.
- ATP + D-Mannose => ADP + H+ + D-Mannose 6-phosphate in the cytosol. Hexokinase (D-mannose:ATP) (EC 2.7.1.7), encoded by WP_075571907.1.
- D-Mannose 1-phosphate <=> D-Mannose 6-phosphate in the cytosol. Phosphomannomutase (EC 5.4.2.8), no gene assigned.
- Hydroxypyruvate <=> 2-Hydroxy-3-oxopropanoate in the cytosol. Hydroxypyruvate isomerase (EC 5.3.1.22), no gene assigned.
- 2-Hydroxy-3-oxopropanoate + H+ + NADH <=> (R)-Glycerate + NAD+ in the cytosol. Tartronate semialdehyde reductase (EC 1.1.1.60), encoded by WP_075572721.1.
- H+ + Hydroxypyruvate + NADH => (R)-Glycerate + NAD+ in the cytosol. Hydroxypyruvate reductase (NADH) (EC 1.1.1.81), encoded by WP_075573207.1 or WP_075573359.1.
- 2-Oxobutanoate + CoA => Formate + Propanoyl-CoA in the cytosol. 2-Oxobutanoate formate lyase (EC 2.3.1.54), encoded by WP_075572649.1 or (WP_075572649.1 and WP_075572650.1) or (WP_075573134.1 and WP_075573389.1).
- H2O + Oxaloacetate + Propanoyl-CoA => 2-Methylcitrate + CoA + H+ in the cytosol. 2-methylcitrate synthase (EC 2.3.3.5), encoded by WP_075573111.1.
- 2-Methylcitrate => Cis-2-Methylaconitate + H2O in the cytosol. 2-methylcitrate dehydratase (EC 4.2.1.79), no gene assigned.
- Cis-2-Methylaconitate + H2O <=> Methylisocitrate in the cytosol. 2-methylisocitrate dehydratase (EC 4.2.1.99), encoded by WP_075573112.1.
- Methylisocitrate <=> Pyruvate + Succinate in the cytosol. Methylisocitrate lyase (EC 4.1.3.30), no gene assigned.
- Propanoyl-CoA + Succinate => Propionate (n-C3:0) + Succinyl-CoA in the cytosol. Propanoyl-CoA: succinate CoA-transferase (EC 2.8.3.1), encoded by WP_075573199.1.
- ATP + CoA + Propionate (n-C3:0) => ADP + Phosphate + Propanoyl-CoA in the cytosol. Acetate-CoA ligase (ADP-forming) (EC 6.2.1.13), no gene assigned.
- Phosphate + Propanoyl-CoA => CoA + Propanoyl phosphate in the cytosol. Phosphate acetyltransferase (EC 2.3.1.8), encoded by WP_075573294.1.
- ADP + Propanoyl phosphate <=> ATP + Propionate (n-C3:0) in the cytosol. Propionate kinase (EC 2.7.2.15), encoded by WP_075572217.1.
- 2-Phosphoglycolate + H2O => Glycolate + Phosphate in the cytosol. Phosphoglycolate phosphatase (EC 3.1.3.18), encoded by WP_075572171.1 or WP_075572814.1 or WP_075573306.1.
- Alpha-D-Ribose 1-phosphate <=> Alpha-D-Ribose 5-phosphate in the cytosol. Phosphopentomutase (EC 5.4.2, 5.4.2.2, 5.4.2.7), encoded by WP_075572204.1.
- 2-Deoxy-D-ribose 1-phosphate <=> 2-Deoxy-D-ribose 5-phosphate in the cytosol. Phosphopentomutase 2 (deoxyribose) (EC 5.4.2.7), encoded by WP_075572204.1.
- 2-Deoxy-D-ribose 5-phosphate => Acetaldehyde + Glyceraldehyde 3-phosphate in the cytosol. Deoxyribose-phosphate aldolase (EC 4.1.2.4), encoded by WP_075571997.1.
- H2O + Sucrose => D-Fructose + D-Glucose in the cytosol. Sucrose hydrolyzing enzyme (EC 3.2.1.48), encoded by WP_075572921.1.
- UDPglucose <=> UDPgalactose in the cytosol. UDPglucose 4-epimerase (EC 5.1.3.2), encoded by WP_075572159.1 or WP_075573263.1.

Subsystem: Alternate Carbon Metabolism